One subsystem of SRR9274987.asm1 (Gibbons-Lab/2021_microbiome_course_data), a genome-scale metabolic model of an organism or community that the file does not name: 5 reactions and 4 genes.
The model file names no subsystems; reactions are grouped by the subsystem or pathway that their identifiers have in BiGG, VMH, KEGG or MetaCyc, so a group may be only a fragment of its pathway.

1. Murein D,D-carboxypeptidase (murein5p3p) (periplasm), EC 3.4.16.4
   H2O + Two linked disacharide pentapeptide and tripeptide murein units (uncrosslinked, middle of chain) -> D-Alanine + Two linked disacharide tetrapeptide and tripeptide murein units (uncrosslinked, middle of chain)  (periplasm)

2. Murein polymerizing transglycosylase
   2 Undecaprenyl-diphospho-N-acetylmuramoyl-(N-acetylglucosamine)-L-ala-D-glu-meso-2,6-diaminopimeloyl-D-ala-D-ala [cytosol] -> 2 H+ [cytosol] + Two linked disacharide pentapeptide murein units (uncrosslinked, middle of chain) [periplasm] + 2 Undecaprenyl diphosphate [cytosol]
   Genes: k141_2_14 or k141_2_9 or k141_80_30 or (k141_2_9 and k141_80_30)

3. Murein crosslinking transpeptidase 1A:(A2pm->D-ala) (periplasm)
   Two linked disacharide pentapeptide murein units (uncrosslinked, middle of chain) -> D-Alanine + Two disacharide linked murein units, pentapeptide crosslinked tetrapeptide (A2pm->D-ala) (middle of chain)  (periplasm)
   Genes: k141_15_38 or k141_2_14 or k141_80_30 or (k141_15_38 and k141_2_14)

4. Murein L,D-carboxypeptidase (murein5px4p) (periplasm), EC 3.4.17.13
   H2O + Two disacharide linked murein units, pentapeptide crosslinked tetrapeptide (A2pm->D-ala) (middle of chain) -> D-Alanyl-D-alanine + Two disacharide linked murein units, tripeptide crosslinked tetrapeptide (A2pm->D-ala) (middle of chain)  (periplasm)

5. Murein crosslinking transpeptidase 1B:(A2pm->A2pm) (periplasm)
   Two linked disacharide pentapeptide murein units (uncrosslinked, middle of chain) -> D-Alanyl-D-alanine + Two disacharide linked murein units, pentapeptide corsslinked tripeptide (A2pm->A2pm) (middle of chain)  (periplasm)
   Genes: k141_80_30

Subsystem: Murein Biosynthesis